Cardiolipin Biosynthesis CL(a-15:0/16:0/24:0/a-25:0) (SMP0685476)

Organism: Rattus norvegicus
Category: Metabolite Pathway / Metabolic
Propagated by homology from SMP0235003

Summary
Cardiolipin (CL) is an important component of the inner mitochondrial membrane where it constitutes about 20% of the total lipid composition. It is essential for the optimal function of numerous enzymes that are involved in mitochondrial energy metabolism (Wikipedia). Cardiolipin biosynthesis occurs mainly in the mitochondria, but there also exists an alternative synthesis route for CDP-diacylglycerol that takes place in the endoplasmic reticulum. This second route may supplement this pathway. All membrane-localized enzymes are coloured dark green in the image. First, dihydroxyacetone phosphate (or glycerone phosphate) from glycolysis is used by the cytosolic enzyme glycerol-3-phosphate dehydrogenase [NAD(+)] to synthesize sn-glycerol 3-phosphate. Second, the mitochondrial outer membrane enzyme glycerol-3-phosphate acyltransferase esterifies an acyl-group to the sn-1 position of sn-glycerol 3-phosphate to form 1-acyl-sn-glycerol 3-phosphate (lysophosphatidic acid or LPA). Third, the enzyme 1-acyl-sn-glycerol-3-phosphate acyltransferase converts LPA into phosphatidic acid (PA or 1,2-diacyl-sn-glycerol 3-phosphate) by esterifying an acyl-group to the sn-2 position of the glycerol backbone. PA is then transferred to the inner mitochondrial membrane to continue cardiolipin synthesis. Fourth, magnesium-dependent phosphatidate cytidylyltransferase catalyzes the conversion of PA into CDP-diacylglycerol. Fifth, CDP-diacylglycerol--glycerol-3-phosphate 3-phosphatidyltransferase synthesizes phosphatidylglycerophosphate (PGP). Sixth, phosphatidylglycerophosphatase and protein-tyrosine phosphatase dephosphorylates PGP to form phosphatidylglycerol (PG). Last, cardiolipin synthase catalyzes the synthesis of cardiolipin by transferring a phosphatidyl group from a second CDP-diacylglycerol to PG. It requires a divalent metal cation cofactor.

References
PMID 15057822, PMID 22673903, PMID 15489334, PMID 15632090